Alanine and Aspartate Metabolism in an organism or community that the file does not name
Subsystem of 997 (emmaatlls/git_repository_emma), a genome-scale metabolic model of an organism or community that the file does not name. It holds 10 reactions and 19 genes.
The model file names no subsystems; reactions are grouped by the subsystem or pathway that their identifiers have in BiGG, VMH, KEGG or MetaCyc, so a group may be only a fragment of its pathway.

- L-Alanine ⇌ D-Alanine in the cytosol. Alanine racemase (EC 5.1.1.1), encoded by HOBPFJ_03438 or HOBPFJ_03637.
- D-Alanine + FAD + H2O → FADH2 + Ammonium + Pyruvate in the cytosol. D-Amino acid dehydrogenase (EC 1.4.99.1), encoded by HOBPFJ_03404 or HOBPFJ_03639.
- 2-Oxoglutarate + L-Alanine ⇌ L-Glutamate + Pyruvate in the cytosol. L-alanine transaminase (EC 2.6.1.2), encoded by HOBPFJ_02472 or HOBPFJ_02888 or HOBPFJ_05490.
- 2-Oxoglutarate + L-Aspartate ⇌ L-Glutamate + Oxaloacetate in the cytosol. Aspartate transaminase (EC 2.6.1.1), encoded by HOBPFJ_01293 or HOBPFJ_01875 or HOBPFJ_02114 or HOBPFJ_02723 or HOBPFJ_02888.
- L-Asparagine + H2O → L-Aspartate + Ammonium in the periplasm. L-asparaginase (EC 3.5.1.1, 3.5.1.38, 3.5.5.4), encoded by HOBPFJ_01824.
- D-Aspartate ⇌ L-Aspartate in the cytosol. Aspartate racemase (EC 5.1.1.13), encoded by HOBPFJ_00966.
- L-Aspartate + ATP + L-Glutamine + H2O → AMP + L-Asparagine + L-Glutamate + H+ + Diphosphate in the cytosol. Asparagine synthase (glutamine-hydrolysing) (EC 6.3.5.4), encoded by HOBPFJ_01985 or HOBPFJ_05398 or HOBPFJ_05410.
- L-Asparagine + H2O → L-Aspartate + Ammonium in the cytosol. L-asparaginase (EC 3.5.1.1, 3.5.1.38, 3.5.5.4), encoded by HOBPFJ_03735.
- L-Aspartate + H2O + O2 → Hydrogen peroxide + Ammonium + Oxaloacetate in the cytosol. L-aspartate oxidase (EC 1.4.3.16, 1.4.3.2), encoded by HOBPFJ_05224.
- L-Aspartate → Fumarate + Ammonium in the cytosol. L-aspartase (EC 4.3.1.1), encoded by HOBPFJ_03733.